Streptomycin biosynthesis in Gardnerella vaginalis
Subsystem of 2702.166 (emmamglass/Gardnerella_Pangenome), a genome-scale metabolic model of Gardnerella vaginalis. It holds 4 reactions and 4 genes.
The model file names no subsystems; reactions are grouped by the subsystem or pathway that their identifiers have in BiGG, VMH, KEGG or MetaCyc, so a group may be only a fragment of its pathway.
The model names genes by KEGG entries, such as gva:HMPREF0424_1177. These are probably homologs, not this organism's own genes.

- dTDPglucose → dTDP-4-oxo-6-deoxy-D-glucose + H2O in the cytosol. Dtdp-Glucose 4,6-Dehydratase (EC 4.2.1.46), encoded by gva:HMPREF0424_1177.
- 6-O-phosphonato-alpha-D-glucopyranose → Inositol 3-phosphate in the cytosol. 1D-myo-inositol-3-phosphate lyase (isomerizing) (EC 5.5.1.4), encoded by gvg:HMPREF0421_20264.
- H2O + Inositol 3-phosphate → Phosphate + L-Inositol in the cytosol. Myo-Inositol-1(Or 4)-Monophosphatase (EC 3.1.3.25), encoded by gvg:HMPREF0421_20796.
- ATP + D-Glucose ⇌ ADP + H+ + D-glucose-6-phosphate in the cytosol. Hexokinase (EC 2.7.1.1, 2.7.1.2), encoded by gvg:HMPREF0421_20174.